Nucleotide Metabolism in an organism or community that the file does not name
Subsystem of 459 (emmaatlls/git_repository_emma), a genome-scale metabolic model of an organism or community that the file does not name. It holds 5 reactions and 5 genes.
The model file names no subsystems; reactions are grouped by the subsystem or pathway that their identifiers have in BiGG, VMH, KEGG or MetaCyc, so a group may be only a fragment of its pathway.

reaction | equation | compartment | EC | gene rule | PMID
ADK2: Adenylate kinase (Inorganic triphosphate) | AMP + Inorganic triphosphate ⇌ ADP + Diphosphate | cytosol | 2.7.4.3 | FOINLA_04057 | -
CDDTPP: DTTP cytidine 5'-phosphotransferase | Cytidine + DTTP ⇌ CMP + DTDP + H+ | cytosol | - | - | -
CMPDAi: CMP deaminase | CMP + H2O + H+ → Ammonium + UMP | cytosol | 3.5.4.12 | FOINLA_01239 | -
CTPS1: CTP synthase  NH3 | ATP + Ammonium + UTP → ADP + CTP + 2 H+ + Phosphate | cytosol | 6.3.4.2 | FOINLA_04132 | -
MCSNAH: 5-Methylcytosine aminohydrolase | 5-Methylcytosine + H2O + H+ → Ammonium + Thymine | cytosol | 3.5.4.1 | FOINLA_03392 or FOINLA_07036 | -